One subsystem of Automatically generated model for Zebrafish-Full-wt - Zebrafish-Full-wt (SimonLammmm/ad-pd-retinoid), a genome-scale metabolic model of an organism or community that the file does not name: 4 reactions.
The model file names no subsystems; reactions are grouped by the subsystem or pathway that their identifiers have in BiGG, VMH, KEGG or MetaCyc, so a group may be only a fragment of its pathway.

1. NAD+ phosphohydrolase [peroxisome], EC 3.6.1.22
   H2O + NAD+ => AMP + NMN  (peroxisomal matrix)

2. NADPH:NAD+ oxidoreductase [mitochondrial inner membrane], EC 1.6.1.2
   NAD+ [mitochondrial matrix] + NADPH [mitochondrial matrix] + H+ [cytoplasm] => NADH [mitochondrial matrix] + NADP+ [mitochondrial matrix] + H+ [mitochondrial matrix]

3. ATP:nicotinamide-nucleotide adenylyltransferase [cytosol], EC 2.7.7.1
   ATP + H+ + NMN <=> NAD+ + Diphosphate  (cytoplasm)

4. Nicotinate D-ribonucleotide:diphosphate phosphoribosyltransferase [cytosol], EC 2.4.2.11
   Diphosphate + Nicotinate D-ribonucleotide <=> 5-Phospho-alpha-D-ribose 1-diphosphate + Nicotinate  (cytoplasm)

Subsystem: Nicotinate and nicotinamide metabolism